One subsystem of Path2Models BMID000000140289, a genome-scale metabolic model of Azoarcus sp. (strain BH72): 100 reactions and 132 genes.
The model assigns no subsystems; reactions are grouped by the KEGG pathway of their KEGG reaction, so a group may be only a fragment of its pathway. Arrows are two-way because the pipeline did not curate directions.

1. ATP:pyruvate 2-O-phosphotransferase, EC 2.7.1.40
   pyruvate + ATP <=> H(+) + ADP + phosphoenolpyruvate  (intracellular)
   Genes: azo2842 or azo0923 or azo2167 or azo2486 or MetaCyc_GCO7_3087_MONOMER

2. GTP:pyruvate 2-O-phosphotransferase, EC 2.7.1.40
   H(+) + pyruvate + GTP <=> H(+) + GDP(2-) + phosphoenolpyruvate  (intracellular)
   Genes: azo2842 or azo0923

3. 2'-Deoxyguanosine 5'-diphosphate:oxidized-thioredoxin 2'-oxidoreductase, EC 1.17.4.1
   thioredoxin + GDP(2-) <=> thioredoxin disulfide + H2O + dGDP  (intracellular)
   Genes: azo1411

4. ATP:dGMP phosphotransferase, EC 2.7.4.12, 2.7.4.8
   dGDP + ADP <=> ATP + dGMP(2-)  (intracellular)
   Genes: azo3953 or MetaCyc_GCO7_4198_MONOMER

5. 2'-Deoxyguanosine 5'-monophosphate phosphohydrolase, EC 3.1.3.2, 3.1.3.31, 3.1.3.5, 3.1.3.6, 3.6.1.11
   H2O + dGMP(2-) <=> 2'-deoxyguanosine + phosphate  (intracellular)
   Genes: azo1087 or azo1483

6. dGTP triphosphohydrolase, EC 3.1.5.1
   H2O + dGTP(3-) <=> H(+) + triphosphate(4-) + 2'-deoxyguanosine  (intracellular)
   Genes: azo3643 or MetaCyc_GCO7_1179_MONOMER or MetaCyc_GCO7_1573_MONOMER

7. ATP:deoxyguanosine 5'-phosphotransferase, EC 2.7.1.113, 2.7.1.74
   H(+) + dGMP(2-) + ADP <=> ATP + 2'-deoxyguanosine  (intracellular)
   Genes: azo1087 or azo1483 or MetaCyc_GCO7_3388_MONOMER

8. Deoxyguanosine:orthophosphate ribosyltransferase, EC 2.4.2.1, 2.4.2.4
   guanine + 2-deoxy-alpha-D-ribose 1-phosphate(2-) <=> 2'-deoxyguanosine + phosphate  (intracellular)
   Genes: MetaCyc_GCO7_2244_MONOMER

9. 2'-Deoxyguanosine 5'-triphosphate diphosphohydrolase, EC 3.5.4.25, 3.6.1.-, 3.6.1.19, 3.6.1.23, 3.6.1.55, 3.6.1.56
   H2O + dGTP(3-) <=> H(+) + diphosphate(3-) + dGMP(2-)  (intracellular)
   Genes: azo3964

10. 5-phosphoribosylamine:diphosphate phospho-alpha-D-ribosyltransferase (glutamate-amidating), EC 2.4.2.14
   H2O + L-glutamine zwitterion + 5-phosphoribosyl diphosphate <=> diphosphate(3-) + 5-phosphonato-D-ribosylaminium(1-) + L-glutamate  (intracellular)
   Genes: azo1053 or azo3011 or MetaCyc_GCO7_1299_MONOMER or MetaCyc_GCO7_3256_MONOMER

11. Xanthosine-5'-phosphate:L-glutamine amido-ligase (AMP-forming), EC 6.3.4.1, 6.3.5.2
   H2O + 5'-xanthylate(2-) + ATP + L-glutamine zwitterion <=> 2 H(+) + diphosphate(3-) + GMP(3-) + AMP + L-glutamate  (intracellular)
   Genes: azo1581 or azo2531 or MetaCyc_GCO7_1827_MONOMER or MetaCyc_GCO7_2777_MONOMER

12. 5'-Phosphoribosylformylglycinamide:L-glutamine amido-ligase (ADP-forming), EC 6.3.5.3
   H2O + ATP + L-glutamine zwitterion + N(2)-formyl-N(1)-(5-phospho-D-ribosyl)glycinamide(2-) <=> H(+) + 2-(Formamido)-N1-(5-prime-phosphoribosyl)acetamidine + ADP + L-glutamate + phosphate  (intracellular)
   Genes: azo2158 or MetaCyc_GCO7_2404_MONOMER

13. 2-(Formamido)-N1-(5-phosphoribosyl)acetamidine cyclo-ligase (ADP-forming), EC 6.3.3.1
   H(+) + ATP + 2-(Formamido)-N1-(5-prime-phosphoribosyl)acetamidine <=> H(+) + 5-amino-1-(5-phosphonato-D-ribosyl)imidazol-3-ium + ADP + phosphate  (intracellular)
   Genes: azo3136 or MetaCyc_GCO7_3381_MONOMER

14. 5-amino-1-(5-phospho-D-ribosyl)imidazole:carbon-dioxide ligase (ADP-forming), EC 6.3.4.18
   2 H(+) + 5-carboxylatoamino-1-(5-O-phosphonato-D-ribosyl)imidazole(3-) + ADP + phosphate <=> ATP + 5-amino-1-(5-phosphonato-D-ribosyl)imidazol-3-ium + bicarbonate  (intracellular)
   Genes: azo1379

15. 1-(5-phospho-D-ribosyl)-5-amino-4-imidazolecarboxylate carboxy-lyase, EC 4.1.1.21
   2 H(+) + 5-amino-1-(5-phosphonato-D-ribosyl)imidazole-4-carboxylate <=> CO(2) + 5-amino-1-(5-phosphonato-D-ribosyl)imidazol-3-ium  (intracellular)
   Genes: MetaCyc_GCO7_1624_MONOMER or MetaCyc_GCO7_1625_MONOMER

16. Urea amidohydrolase, EC 3.5.1.5
   2 H(+) + urea + H2O <=> CO(2) + 2 NH4(+)  (intracellular)
   Genes: azo3504 or azo3505 or azo3507 or MetaCyc_GCO7_3750_MONOMER or MetaCyc_GCO7_3752_MONOMER or MetaCyc_GCO7_3749_MONOMER

17. (S)-ureidoglycolate amidohydrolase (decarboxylating), EC 3.5.3.19
   2 H(+) + H2O + (-)-ureidoglycolate <=> CO(2) + 2 NH4(+) + glyoxylate  (intracellular)
   Genes: azo1179 or MetaCyc_GCO7_1425_MONOMER

18. 2-oxo-4-hydroxy-4-carboxy-5-ureidoimidazoline decarboxylase, EC 4.1.1.-, 4.1.1.n1
   H(+) + 5-hydroxy-2-oxo-4-ureido-2,5-dihydro-1H-imidazole-5-carboxylate <=> CO(2) + Allantoin  (intracellular)
   Genes: azo1182

19. Allantoin amidohydrolase, EC 3.5.2.5
   H2O + Allantoin <=> H(+) + allantoate  (intracellular)

20. Allantoate amidinohydrolase, EC 3.5.3.4
   H2O + allantoate <=> urea + (-)-ureidoglycolate  (intracellular)
   Genes: azo1180 or MetaCyc_GCO7_1426_MONOMER

21. ATP:carbamate phosphotransferase, EC 2.7.2.2
   2 H(+) + carbamoyl phosphate(2-) + ADP <=> CO(2) + NH4(+) + ATP  (intracellular)

22. Deoxyadenosine aminohydrolase, EC 3.5.4.17, 3.5.4.4
   H(+) + H2O + 2'-deoxyadenosine <=> NH4(+) + 2'-deoxyinosine  (intracellular)
   Genes: azo0236 or MetaCyc_GCO7_482_MONOMER

23. Deoxyinosine:orthophosphate ribosyltransferase, EC 2.4.2.1, 2.4.2.4
   hypoxanthine + 2-deoxy-alpha-D-ribose 1-phosphate(2-) <=> phosphate + 2'-deoxyinosine  (intracellular)
   Genes: MetaCyc_GCO7_2244_MONOMER

24. Adenosine aminohydrolase, EC 3.5.4.4
   H(+) + H2O + adenosine <=> NH4(+) + inosine  (intracellular)
   Genes: azo0236 or MetaCyc_GCO7_482_MONOMER

25. Inosine 5'-monophosphate phosphohydrolase, EC 3.1.3.1, 3.1.3.31, 3.1.3.5
   inosine + phosphate <=> IMP(2-) + H2O  (intracellular)
   Genes: azo1087 or azo1483

26. IMP:L-aspartate ligase (GDP-forming), EC 6.3.4.4
   H(+) + IMP(2-) + L-aspartate(1-) + GTP <=> 2 H(+) + GDP(2-) + N(6)-(1,2-dicarboxylatoethyl)-AMP(4-) + phosphate  (intracellular)
   Genes: azo0938 or MetaCyc_GCO7_1184_MONOMER

27. N6-(1,2-dicarboxyethyl)AMP AMP-lyase (fumarate-forming), EC 4.3.2.2
   AMP + fumarate(2-) <=> N(6)-(1,2-dicarboxylatoethyl)-AMP(4-)  (intracellular)
   Genes: azo0901 or MetaCyc_GCO7_1147_MONOMER

28. ATP:GMP phosphotransferase, EC 2.7.4.8
   H(+) + GMP(3-) + ATP <=> GDP(2-) + ADP  (intracellular)
   Genes: azo3953 or MetaCyc_GCO7_4198_MONOMER

29. guanosine-3',5'-bis(diphosphate) 3'-diphosphohydrolase, EC 3.1.7.2
   H(+) + guanosine 3',5'-bis(diphosphate) + H2O <=> diphosphate(3-) + GDP(2-)  (intracellular)
   Genes: azo3951 or MetaCyc_GCO7_4196_MONOMER

30. polyribonucleotide:phosphate guanylyltransferase, EC 2.7.7.8
   A 3'-phosphopolynucleotide + phosphate <=> GDP(2-) + A 3'-phosphopolynucleotide  (intracellular)
   Genes: azo2103

31. polyribonucleotide:phosphate adenylyltransferase, EC 2.7.7.8
   A 3'-phosphopolynucleotide + phosphate <=> A 3'-phosphopolynucleotide + ADP  (intracellular)
   Genes: azo2103

32. ATP:polynucleotide adenylyltransferase, EC 2.7.7.19, 2.7.7.48, 2.7.7.6
   ATP + A 3'-phosphopolynucleotide <=> diphosphate(3-) + A 3'-phosphopolynucleotide  (intracellular)
   Genes: azo3391 or azo3423 or azo3424 or azo3952

33. GTP:RNA guanylyltransferase (DNA-directed), EC 2.7.7.48, 2.7.7.6
   A 3'-phosphopolynucleotide + GTP <=> diphosphate(3-) + A 3'-phosphopolynucleotide  (intracellular)
   Genes: azo3391 or azo3423 or azo3424 or azo3952

34. ATP diphosphate-lyase (cyclizing; 3',5'-cyclic-AMP-forming), EC 4.6.1.1
   ATP <=> diphosphate(3-) + 3',5'-cyclic AMP(1-)  (intracellular)
   Genes: azo0628 or azo1292 or MetaCyc_GCO7_1538_MONOMER

35. adenosine 3',5'-phosphate 5'-nucleotidohydrolase, EC 3.1.4.17, 3.1.4.53
   H2O + 3',5'-cyclic AMP(1-) <=> H(+) + AMP  (intracellular)
   Genes: azo0139 or azo3329

36. Deoxyadenosine 5'-triphosphate:DNA deoxynucleotidyltransferase (DNA-directed), EC 2.7.7.7
   diphosphate(3-) + DNA <=> dATP + DNA  (intracellular)
   Genes: azo0002 or azo0067 or azo0957 or azo1596 or azo2054 or azo2202 or azo2410 or azo2905 or azo3208 or azo3217 or azo3600 or azo3948

37. ATP:dADP phosphotransferase, EC 2.7.4.6
   ATP + dADP <=> dATP + ADP  (intracellular)
   Genes: azo0923 or azo2842 or MetaCyc_GCO7_1169_MONOMER

38. dATP:pyruvate 2-O-phosphotransferase, EC 2.7.1.40
   pyruvate + dATP <=> H(+) + dADP + phosphoenolpyruvate  (intracellular)
   Genes: azo2842 or azo0923

39. 2'-Deoxyadenosine 5'-diphosphate:oxidized-thioredoxin 2'-oxidoreductase, EC 1.17.4.1
   thioredoxin + ADP <=> thioredoxin disulfide + H2O + dADP  (intracellular)
   Genes: azo1411

40. ATP:dAMP phosphotransferase, EC 2.7.4.11, 2.7.4.3
   dADP + ADP <=> ATP + dAMP  (intracellular)
   Genes: azo1473

41. 2'-Deoxyadenosine 5'-monophosphate phosphohydrolase, EC 3.1.3.5
   H2O + dAMP <=> 2'-deoxyadenosine + phosphate  (intracellular)
   Genes: azo1087 or azo1483

42. ATP:deoxyadenosine 5'-phosphotransferase, EC 2.7.1.74, 2.7.1.76
   H(+) + dAMP + ADP <=> ATP + 2'-deoxyadenosine  (intracellular)
   Genes: azo1087 or azo1483

43. Deoxyadenosine:orthophosphate ribosyltransferase, EC 2.4.2.1, 2.4.2.4
   adenine + 2-deoxy-alpha-D-ribose 1-phosphate(2-) <=> 2'-deoxyadenosine + phosphate  (intracellular)
   Genes: MetaCyc_GCO7_2244_MONOMER

44. dGTP:pyruvate 2-O-phosphotransferase, EC 2.7.1.40
   pyruvate + dGTP(3-) <=> H(+) + dGDP + phosphoenolpyruvate  (intracellular)
   Genes: azo2842 or azo0923

45. ATP:dGDP phosphotransferase, EC 2.7.4.6
   H(+) + ATP + dGDP <=> dGTP(3-) + ADP  (intracellular)
   Genes: azo0923 or azo2842 or MetaCyc_GCO7_1169_MONOMER

46. Deoxyguanosine 5'-triphosphate:DNA deoxynucleotidyltransferase (DNA-directed), EC 2.7.7.7
   diphosphate(3-) + DNA <=> dGTP(3-) + DNA  (intracellular)
   Genes: azo0002 or azo0067 or azo0957 or azo1596 or azo2054 or azo2202 or azo2410 or azo2905 or azo3208 or azo3217 or azo3600 or azo3948

47. Xanthosine-5'-phosphate:ammonia ligase (AMP-forming), EC 6.3.4.1, 6.3.5.2
   2 H(+) + diphosphate(3-) + GMP(3-) + AMP <=> NH4(+) + 5'-xanthylate(2-) + ATP  (intracellular)
   Genes: azo1581 or azo2531 or MetaCyc_GCO7_1827_MONOMER

48. Guanine aminohydrolase, EC 3.5.4.3
   H(+) + H2O + guanine <=> NH4(+) + 9H-xanthine  (intracellular)
   Genes: azo2223 or MetaCyc_GCO7_2469_MONOMER

49. XMP:pyrophosphate phosphoribosyltransferase, EC 2.4.2.22, 2.4.2.8
   9H-xanthine + 5-phosphoribosyl diphosphate <=> diphosphate(3-) + 5'-xanthylate(2-)  (intracellular)
   Genes: azo3670

50. IMP:diphosphate phospho-D-ribosyltransferase, EC 2.4.2.8
   hypoxanthine + 5-phosphoribosyl diphosphate <=> diphosphate(3-) + IMP(2-)  (intracellular)
   Genes: azo3670 or MetaCyc_GCO7_3915_MONOMER

51. IMP:NAD+ oxidoreductase, EC 1.1.1.205
   H(+) + NADH(2-) + 5'-xanthylate(2-) <=> IMP(2-) + H2O + NAD(+)  (intracellular)
   Genes: azo1580 or azo1748 or MetaCyc_GCO7_2388_MONOMER or MetaCyc_GCO7_1826_MONOMER

52. Inosine 5'-triphosphate pyrophosphohydrolase, EC 3.6.1.-, 3.6.1.19, 3.6.1.8
   H2O + ITP(3-) <=> H(+) + diphosphate(3-) + IMP(2-)  (intracellular)
   Genes: azo3964

53. IMP 1,2-hydrolase (decyclizing), EC 2.1.2.3, 3.5.4.10
   IMP(2-) + H2O <=> 5-formamido-1-(5-phospho-D-ribosyl)imidazole-4-carboxamide(2-)  (intracellular)
   Genes: azo2894 or MetaCyc_GCO7_3139_MONOMER

54. 10-Formyltetrahydrofolate:5'-phosphoribosyl-5-amino-4-imidazolecarboxamide formyltransferase, EC 2.1.2.3
   10-formyltetrahydrofolate(2-) + 5-amino-1-(5-phospho-D-ribosyl)imidazole-4-carboxamide(2-) <=> 5-formamido-1-(5-phospho-D-ribosyl)imidazole-4-carboxamide(2-) + (6S)-5,6,7,8-tetrahydrofolate  (intracellular)
   Genes: azo2894 or azo1269 or azo3124

55. 5-formaminoimidazole-4-carboxamide-1-beta-D-ribofuranosyl 5'-monophosphate synthetase, EC 6.3.4.-
   ATP + 5-amino-1-(5-phospho-D-ribosyl)imidazole-4-carboxamide(2-) + formate <=> 5-formamido-1-(5-phospho-D-ribosyl)imidazole-4-carboxamide(2-) + ADP + phosphate  (intracellular)
   Genes: azo2894

56. 10-Formyltetrahydrofolate:5'-phosphoribosylglycinamide formyltransferase, EC 2.1.2.2
   H(+) + N(2)-formyl-N(1)-(5-phospho-D-ribosyl)glycinamide(2-) + (6S)-5,6,7,8-tetrahydrofolate <=> 10-formyltetrahydrofolate(2-) + N(1)-(5-phospho-D-ribosyl)glycinamide(1-)  (intracellular)
   Genes: azo1269 or azo3124 or azo2894 or MetaCyc_GCO7_3369_MONOMER

57. 5-Phospho-D-ribosylamine:glycine ligase (ADP-forming), EC 6.3.4.13
   H(+) + N(1)-(5-phospho-D-ribosyl)glycinamide(1-) + ADP + phosphate <=> glycine + ATP + 5-phosphonato-D-ribosylaminium(1-)  (intracellular)
   Genes: azo2895 or MetaCyc_GCO7_3140_MONOMER

58. 5'-Inosinate phosphoribohydrolase, EC 3.2.2.12
   hypoxanthine + D-ribose 5-phosphate <=> IMP(2-) + H2O  (intracellular)
   Genes: azo3670

59. GMP:diphosphate 5-phospho-alpha-D-ribosyltransferase, EC 2.4.2.22, 2.4.2.7, 2.4.2.8
   guanine + 5-phosphoribosyl diphosphate <=> diphosphate(3-) + GMP(3-)  (intracellular)
   Genes: azo3670 or MetaCyc_GCO7_3915_MONOMER

60. Guanosine 5'-monophosphate phosphohydrolase, EC 3.1.3.1, 3.1.3.2, 3.1.3.25, 3.1.3.31, 3.1.3.5, 3.1.3.6, 3.6.1.11
   guanosine + phosphate <=> GMP(3-) + H2O  (intracellular)
   Genes: azo1087 or azo1483

61. Guanosine 3',5'-cyclic phosphate 5'-nucleotidohydrolase, EC 3.1.4.17, 3.1.4.35
   H2O + 3',5'-cyclic GMP(1-) <=> H(+) + GMP(3-)  (intracellular)
   Genes: azo0139 or azo3329

62. GTP diphosphohydrolase (diphosphate-forming), EC 3.5.4.25, 3.6.1.19, 3.6.1.55, 3.6.1.8, 3.6.1.9
   H2O + GTP <=> H(+) + diphosphate(3-) + GMP(3-)  (intracellular)
   Genes: azo3964

63. P1,P4-bis(5'-guanosyl)-tetraphosphate guanylylhydrolase, EC 3.6.1.17
   2 H(+) + GMP(3-) + GTP <=> P(1),P(4)-bis(5'-guanosyl) tetraphosphate(4-) + H2O  (intracellular)
   Genes: MetaCyc_GCO7_1745_MONOMER

64. ATP:sulfate adenylyltransferase, EC 2.7.7.4
   H(+) + ATP + sulfate <=> diphosphate(3-) + adenosine 5'-phosphosulfate  (intracellular)
   Genes: azo0428 or azo0429 or MetaCyc_GCO7_674_MONOMER or MetaCyc_GCO7_675_MONOMER

65. APS:ATP adenylyltransferase, EC 2.7.7.53
   P(1),P(4)-bis(5'-adenosyl) tetraphosphate(4-) + sulfate <=> adenosine 5'-phosphosulfate + ATP  (intracellular)
   Genes: azo1527

66. ATP:adenylylsulfate 3'-phosphotransferase, EC 2.7.1.25
   H(+) + 3'-phosphoadenosine-5'-phosphosulfate + ADP <=> adenosine 5'-phosphosulfate + ATP  (intracellular)

67. XTP pyrophosphohydrolase, EC 3.6.1.-, 3.6.1.19
   H(+) + diphosphate(3-) + 5'-xanthylate(2-) <=> XTP(3-) + H2O  (intracellular)
   Genes: azo3964

68. 2'-Deoxyinosine-5'-triphosphate pyrophosphohydrolase, EC 3.6.1.-, 3.6.1.19
   dITP + H2O <=> H(+) + diphosphate(3-) + dIMP  (intracellular)
   Genes: azo3964

69. GTP diphosphate-lyase (cyclizing; 3',5'-cyclic-GMP-forming), EC 4.6.1.1, 4.6.1.2
   diphosphate(3-) + 3',5'-cyclic GMP(1-) <=> GTP  (intracellular)
   Genes: azo0628 or azo1292

70. AMP:diphosphate phospho-D-ribosyltransferase, EC 2.4.2.7, 2.4.2.8
   adenine + 5-phosphoribosyl diphosphate <=> diphosphate(3-) + AMP  (intracellular)

71. hypoxanthine:NAD+ oxidoreductase, EC 1.1.1.204, 1.17.1.4
   H2O + hypoxanthine + NAD(+) <=> H(+) + NADH(2-) + 9H-xanthine  (intracellular)
   Genes: azo2211 or azo2212 or MetaCyc_GCO7_2457_MONOMER or MetaCyc_GCO7_2458_MONOMER

72. xanthine:NAD+ oxidoreductase, EC 1.1.1.204, 1.17.1.4
   H(+) + NADH(2-) + 7,9-dihydro-1H-purine-2,6,8(3H)-trione <=> 9H-xanthine + H2O + NAD(+)  (intracellular)
   Genes: azo2211 or azo2212

73. Hypoxanthine:oxygen oxidoreductase, EC 1.17.1.4, 1.17.3.2, 1.2.3.11
   H2O + hypoxanthine + dioxygen <=> 9H-xanthine + hydrogen peroxide  (intracellular)
   Genes: azo2211 or azo2212

74. Xanthine:oxygen oxidoreductase, EC 1.17.3.2
   hydrogen peroxide + 7,9-dihydro-1H-purine-2,6,8(3H)-trione <=> 9H-xanthine + H2O + dioxygen  (intracellular)
   Genes: azo2211 or azo2212

75. Xanthosine:orthophosphate ribosyltransferase, EC 2.4.2.-, 2.4.2.1
   9H-xanthine + alpha-D-ribose 1-phosphate(2-) <=> xanthosine + phosphate  (intracellular)
   Genes: MetaCyc_GCO7_2244_MONOMER

76. Xanthosine 5'-phosphate phosphohydrolase, EC 3.1.3.5
   H2O + 5'-xanthylate(2-) <=> xanthosine + phosphate  (intracellular)
   Genes: azo1087 or azo1483 or MetaCyc_GCO7_1729_MONOMER

77. ATP:GDP phosphotransferase, EC 2.7.4.6, 2.7.4.8
   H(+) + GTP + ADP <=> ATP + GDP(2-)  (intracellular)
   Genes: azo0923 or azo2842 or MetaCyc_GCO7_1169_MONOMER

78. GTP phosphohydrolase, EC 3.6.1.15, 3.6.1.3, 3.6.1.5, 3.6.5.-, 3.6.5.1, 3.6.5.2, 3.6.5.3, 3.6.5.4, 3.6.5.5, 3.6.5.6, 3.6.5.n1
   H(+) + H2O + GTP <=> H(+) + GDP(2-) + phosphate  (intracellular)
   Genes: MetaCyc_GCO7_3414_MONOMER or MetaCyc_GCO7_1398_MONOMER or MetaCyc_GCO7_3664_MONOMER or MetaCyc_GCO7_3665_MONOMER or MetaCyc_GCO7_3676_MONOMER or MetaCyc_GCO7_1456_MONOMER or MetaCyc_GCO7_2366_MONOMER

79. inosine:phosphate alpha-D-ribosyltransferase, EC 2.4.2.1, 2.4.2.15, 2.4.2.44
   hypoxanthine + alpha-D-ribose 1-phosphate(2-) <=> inosine + phosphate  (intracellular)

80. ATP:D-ribose-5-phosphate diphosphotransferase, EC 2.7.6.1
   H(+) + AMP + 5-phosphoribosyl diphosphate <=> ATP + D-ribose 5-phosphate  (intracellular)
   Genes: azo0755 or MetaCyc_GCO7_1001_MONOMER

81. D-Ribose 1,5-phosphomutase, EC 5.4.2.2, 5.4.2.7
   alpha-D-ribose 1-phosphate(2-) <=> D-ribose 5-phosphate  (intracellular)
   Genes: azo2778

82. AMP phosphoribohydrolase, EC 3.2.2.4
   adenine + D-ribose 5-phosphate <=> AMP + H2O  (intracellular)
   Genes: azo0116 or MetaCyc_GCO7_363_MONOMER

83. ADP-ribose ribophosphohydrolase, EC 3.6.1.-, 3.6.1.13, 3.6.1.21, 3.6.1.53
   H2O + ADP-D-ribose <=> 2 H(+) + AMP + D-ribose 5-phosphate  (intracellular)
   Genes: azo1410 or MetaCyc_GCO7_1656_MONOMER

84. 1-(5'-Phosphoribosyl)-5-amino-4-(N-succinocarboxamide)-imidazole AMP-lyase, EC 4.3.2.2
   (2S)-2-[5-amino-1-(5-O-phosphonato-beta-D-ribosyl)imidazole-4-carboxamido]succinate <=> 5-amino-1-(5-phospho-D-ribosyl)imidazole-4-carboxamide(2-) + fumarate(2-)  (intracellular)
   Genes: azo0901 or MetaCyc_GCO7_1147_MONOMER

85. 1-(5-Phosphoribosyl)-5-amino-4-carboxyimidazole:L-aspartate ligase (ADP-forming), EC 6.3.2.6
   H(+) + (2S)-2-[5-amino-1-(5-O-phosphonato-beta-D-ribosyl)imidazole-4-carboxamido]succinate + ADP + phosphate <=> ATP + L-aspartate(1-) + 5-amino-1-(5-phosphonato-D-ribosyl)imidazole-4-carboxylate  (intracellular)
   Genes: azo2873 or MetaCyc_GCO7_3118_MONOMER

86. 5-carboxyamino-1-(5-phospho-D-ribosyl)imidazole carboxymutase, EC 5.4.99.18
   5-amino-1-(5-phosphonato-D-ribosyl)imidazole-4-carboxylate <=> 5-carboxylatoamino-1-(5-O-phosphonato-D-ribosyl)imidazole(3-)  (intracellular)
   Genes: azo1378

87. ATP:ADP phosphatransferase, EC 2.4.2.12, 2.7.4.6, 3.6.4.10
   ATP + ADP <=> ATP + ADP  (intracellular)
   Genes: azo0923 or azo2842

88. ATP:AMP phosphotransferase, EC 2.7.4.3
   AMP + ATP <=> 2 ADP  (intracellular)
   Genes: azo1473 or MetaCyc_GCO7_1719_MONOMER

89. ATP:adenosine 5'-phosphotransferase, EC 2.7.1.20, 2.7.1.74
   H(+) + AMP + ADP <=> adenosine + ATP  (intracellular)
   Genes: azo0857 or azo1087 or azo1483

90. Adenosine 5'-monophosphate phosphohydrolase, EC 3.1.3.1, 3.1.3.2, 3.1.3.31, 3.1.3.5, 3.1.3.6, 3.6.1.11, 3.6.1.5, 3.6.1.9
   adenosine + phosphate <=> AMP + H2O  (intracellular)
   Genes: azo1087 or azo1483 or azo0857

91. Adenosine:phosphate alpha-D-ribosyltransferase, EC 2.4.2.1, 2.4.2.28
   adenosine + phosphate <=> adenine + alpha-D-ribose 1-phosphate(2-)  (intracellular)

92. guanosine:phosphate alpha-D-ribosyltransferase, EC 2.4.2.1, 2.4.2.15
   guanine + alpha-D-ribose 1-phosphate(2-) <=> guanosine + phosphate  (intracellular)

93. ATP:IDP phosphotransferase, EC 2.7.4.6
   H(+) + ATP + IDP <=> ITP(3-) + ADP  (intracellular)
   Genes: azo0923

94. 5-hydroxyisourate amidohydrolase, EC 3.5.2.17
   H(+) + 5-hydroxy-2-oxo-4-ureido-2,5-dihydro-1H-imidazole-5-carboxylate <=> 5-hydroxyisouric acid + H2O  (intracellular)
   Genes: azo1184

95. guanosine 3'-diphosphate 5'-triphosphate 5'-phosphohydrolase, EC 3.6.1.11, 3.6.1.40
   2 H(+) + guanosine 3',5'-bis(diphosphate) + phosphate <=> H(+) + guanosine 3'-diphosphate 5'-triphosphate + H2O  (intracellular)
   Genes: azo1690

96. ATP:GTP 3'-diphosphotransferase, EC 2.7.6.5
   H(+) + AMP + guanosine 3'-diphosphate 5'-triphosphate <=> ATP + GTP  (intracellular)
   Genes: azo1688 or MetaCyc_GCO7_1934_MONOMER

97. P1,P4-bis(5'-adenosyl)-tetraphosphate nucleotidebisphosphohydrolase, EC 3.6.1.41
   2 H(+) + 2 ADP <=> P(1),P(4)-bis(5'-adenosyl) tetraphosphate(4-) + H2O  (intracellular)
   Genes: azo0853 or MetaCyc_GCO7_1099_MONOMER

98. ADP:ATP adenylyltransferase, EC 2.7.7.53
   H(+) + ATP + ADP <=> P(1),P(4)-bis(5'-adenosyl) tetraphosphate(4-) + phosphate  (intracellular)
   Genes: azo1527 or MetaCyc_GCO7_1773_MONOMER

99. ATP:dIDP phosphotransferase, EC 2.7.4.6
   dIDP + ATP <=> dITP + ADP  (intracellular)
   Genes: azo0923

100. ATP phosphohydrolase, EC 3.6.3.6
   H2O + ATP <=> H(+) + ADP + phosphate  (intracellular)
   Genes: MetaCyc_GCO7_3457_MONOMER or MetaCyc_GCO7_4095_MONOMER or MetaCyc_GCO7_4103_MONOMER or MetaCyc_GCO7_1220_MONOMER or MetaCyc_GCO7_1469_MONOMER or MetaCyc_GCO7_2612_MONOMER

Subsystem: Purine metabolism